Path2Models BMID000000140337: D-Alanine metabolism
Organism: Paracoccus denitrificans (strain Pd 1222)
3 reactions and 12 genes.
The model assigns no subsystems; reactions are grouped by the KEGG pathway of their KEGG reaction, so a group may be only a fragment of its pathway. Arrows are two-way because the pipeline did not curate directions.

1. D-alanine:D-alanine ligase (ADP-forming), EC 6.3.2.4
   H(+) + D-alanyl-D-alanine + ADP + phosphate <=> 2 D-alanine zwitterion + ATP  (intracellular)
   Genes: Pden_1204 or Pden_2406 or Pden_4490 or MetaCyc_GCVQ_4533_MONOMER or MetaCyc_GCVQ_1217_MONOMER or MetaCyc_GCVQ_2446_MONOMER

2. D-Alanine:2-oxoglutarate aminotransferase, EC 2.6.1.21
   pyruvate + D-glutamate <=> D-alanine zwitterion + 2-oxoglutarate  (intracellular)
   Genes: Pden_0798 or Pden_3425

3. alanine racemase, EC 5.1.1.1
   D-alanine zwitterion <=> L-alanine zwitterion  (intracellular)
   Genes: Pden_3689 or MetaCyc_GCVQ_3962_MONOMER or MetaCyc_GCVQ_2803_MONOMER or MetaCyc_GCVQ_3732_MONOMER